AGORA2 Salmonella enterica subsp enterica serovar Pomona str ATCC 10729: Phenylalanine metabolism
Organism: Salmonella enterica subsp enterica serovar Pomona str ATCC 10729
18 reactions and 31 genes.

- D-Erythrose 4-phosphate + Water + Phosphoenolpyruvate -> 2-Dehydro-3-deoxy-D-arabino-heptonate 7-phosphate + hydrogenphosphate in the cytosol. 3-deoxy-D-arabino-heptulosonate 7-phosphate synthetase (EC 4.1.2.15), encoded by unknown gene and (SEEPO729_RS05635 or SEEPO729_RS12340 or SEEPO729_RS15080) and unknown gene. MetaNetX MNXR1486.
- 2-Dehydro-3-deoxy-D-arabino-heptonate 7-phosphate -> 3-Dehydroquinate + hydrogenphosphate in the cytosol. 3-dehydroquinate synthase (EC 4.2.3.4), encoded by SEEPO729_RS01690 or WP_000439821.1. MetaNetX MNXR1594.
- 3-Dehydroquinate -> 3-Dehydroshikimate + Water in the cytosol. 3-dehydroquinate dehydratase, irreversible (EC 4.2.1.10), encoded by SEEPO729_RS12325. MetaNetX MNXR55233.
- 3-Dehydroshikimate + proton + Nicotinamide adenine dinucleotide phosphate - reduced <-> Nicotinamide adenine dinucleotide phosphate + Shikimate in the cytosol. shikimate dehydrogenase (EC 1.1.1.25), encoded by SEEPO729_RS02130 or WP_000166707.1 or SEEPO729_RS22695. MetaNetX MNXR55917.
- ATP + Shikimate -> ADP + proton + Shikimate 5-phosphate in the cytosol. shikimate kinase (EC 2.7.1.71), encoded by 941188.3.1860_1.peg or 941188.3.3182_3.peg. MetaNetX MNXR4842.
- Phosphoenolpyruvate + Shikimate 5-phosphate <-> 5-O-(1-Carboxyvinyl)-3-phosphoshikimate + hydrogenphosphate in the cytosol. 3-phosphoshikimate 1-carboxyvinyltransferase (EC 2.5.1.19), encoded by 941188.3.139.peg. MetaNetX MNXR4464.
- 5-O-(1-Carboxyvinyl)-3-phosphoshikimate -> chorismate + hydrogenphosphate in the cytosol. chorismate synthase (EC 4.2.3.5), encoded by 941188.3.1027_9.peg. MetaNetX MNXR1160.
- chorismate -> Prephenate in the cytosol. chorismate mutase (EC 5.4.99.5), encoded by 941188.3.3802_10_23.peg or 941188.3.3804_10_13.peg. MetaNetX MNXR1159.
- L-Arogenate + 2-Oxoglutarate <-> L-glutamate + Prephenate in the cytosol. L-arogenate aminotransferase, encoded by WP_001520281.1 or SEEPO729_RS03070.
- 2-Oxoglutarate + L-phenylalanine <-> L-glutamate + keto-phenylpyruvate in the cytosol. Phenylalanine Transaminase (EC 2.6.1.1, 2.6.1.42, 2.6.1.5, 2.6.1.57, 2.6.1.58, 2.6.1.9), encoded by 941188.3.117_16_21.peg or 941188.3.117_16_21.peg or 941188.3.2131_21.peg or 941188.3.2449_21.peg or 941188.3.2519_20.peg or 941188.3.4221_16.peg or 941188.3.640_21.peg. Rhea 25155; KEGG R00694; MetaNetX MNXR102631.
- L-Arogenate + Oxaloacetate <-> L-aspartate + Prephenate in the cytosol. L-arogenate:2-oxoglutarate aminotransferase (EC 2.6.1.57), encoded by 941188.3.117_16_21.peg or 941188.3.117_16_21.peg or 941188.3.2131_21.peg or 941188.3.2449_21.peg or 941188.3.2519_20.peg or 941188.3.4221_16.peg or 941188.3.640_21.peg. MetaNetX MNXR8691.
- proton + Prephenate -> Carbon dioxide + Water + keto-phenylpyruvate in the cytosol. prephenate dehydratase (EC 4.2.1.51), encoded by 941188.3.3804_10_13.peg. MetaNetX MNXR4404.
- 2 L-dopa <-> 2 3-(4-hydroxyphenyl)pyruvate + 2 Ammonium in the cytosol. 3,4-dihydroxy-L-phenylalanine:oxygen oxidoreductase (deaminating), encoded by WP_000876799.1.
- Water + 2-Hydroxy-6-oxonona-2,4-diene-1,9-dioate -> proton + 2-Oxopent-4-enoate + Succinate in the cytosol. 2-hydroxy-6-ketonona-2,4-dienedioic acid hydrolase (EC 3.7.1.-), encoded by WP_001098918.1 or SEEPO729_RS08645. MetaNetX MNXR71753.
- Water + 2-hydroxy-6-ketononatrienedioate -> Fumarate + proton + 2-Oxopent-4-enoate in the cytosol. 2-hydroxy-6-ketononotrienedioate hydrolase (EC 3.7.1.14), encoded by SEEPO729_RS08645 or WP_001098918.1. MetaNetX MNXR79300.
- proton + L-phenylalanine -> Carbon dioxide + 2-phenylethanamine in the cytosol. L-Phenylalanine Carboxy-Lyase (EC 4.1.1.28, 4.1.1.53), encoded by SEEPO729_RS21435 or WP_001005549.1. Rhea 19720; KEGG R00699; MetaNetX MNXR102650.
- L-phenylalanine <-> trans-Cinnamate + Ammonium in the cytosol. L-Phenylalanine ammonia-lyase, encoded by SEEPO729_RS14770 or WP_001095244.1.
- Water + Nicotinamide adenine dinucleotide + phenylacetaldehyde -> 2 proton + Nicotinamide adenine dinucleotide - reduced + phenylacetate in the cytosol. Phenylacetaldehyde:NAD+ Oxidoreductase Phenylalanine Metabolism Styrene Degradation (EC 1.2.1.5), encoded by WP_000893245.1. MetaNetX MNXR652.